Tetrahydrobiopterin metabolism in Escherichia coli 5412
Subsystem of AGORA2 Escherichia coli 5412, a genome-scale metabolic model of Escherichia coli 5412, version 2.01. It holds 3 reactions and 2 genes.

reaction | equation | compartment | EC | gene rule | PMID
DHPR: 6, 7-Dihydropteridine Reductase | 6,7-dihydrobiopterin + proton + Nicotinamide adenine dinucleotide - reduced => Nicotinamide adenine dinucleotide + 5,6,7,8-tetrahydrobiopterin | cytosol | 1.5.1.34 | EC5412_RS21920 | -
GTPCI: GTP Cyclohydrolase I | GTP + Water => 7,8-dihydroneopterin 3-triphosphate(4-) + Formate + proton | cytosol | 3.5.4.16 | 1005561.3.2878_1.peg | -
r0398: NADPH:6, 7-Dihydropteridine Oxidoreductase Ec:1.5.1.34 | 6,7-dihydrobiopterin + proton + Nicotinamide adenine dinucleotide phosphate - reduced => Nicotinamide adenine dinucleotide phosphate + 5,6,7,8-tetrahydrobiopterin | cytosol | - | EC5412_RS21920 | -

Genes: EC5412_RS21920, 1005561.3.2878_1.peg